Pathway: Propanoate metabolism - Methanothermobacter sp. MT-2
KEGG pathway metz00640
Organism: Methanothermobacter sp. MT-2 (Prokaryotes > Archaea > Methanobacteriota > Methanothermobacter)
The steps and any description are KEGG's general ones. This genome's genes are matched to them by orthology.
Class: Metabolism > Carbohydrate metabolism

Reactions
Propanoyl-CoA <=> Propionyladenylate. Propionyladenylate + CoA <=> AMP + Propanoyl-CoA (R00926, EC 6.2.1.1). Catalysed by acetyl-CoA synthetase: METMT2_0128, METMT2_0340, METMT2_0662.
Propionyladenylate <=> Propanoate. ATP + Propanoate <=> Diphosphate + Propionyladenylate (R01354, EC 6.2.1.1). Catalysed by acetyl-CoA synthetase: METMT2_0128, METMT2_0340, METMT2_0662.
Propanoyl-CoA => 2-Oxobutanoate. 2 Oxidized ferredoxin + 2-Oxobutanoate + CoA <=> 2 Reduced ferredoxin + Propanoyl-CoA + CO2 + 2 H+ (R01199, EC 1.2.7.1). Catalysed by pyruvate ferredoxin oxidoreductase alpha subunit: METMT2_1547; pyruvate ferredoxin oxidoreductase beta subunit: METMT2_1548; pyruvate ferredoxin oxidoreductase delta subunit: METMT2_1546; pyruvate ferredoxin oxidoreductase gamma subunit: METMT2_1545.
Enzyme N6-(dihydrolipoyl)lysine => Enzyme N6-(lipoyl)lysine. Enzyme N6-(dihydrolipoyl)lysine + NAD+ <=> Enzyme N6-(lipoyl)lysine + NADH + H+ (R07618, EC 1.8.1.4). Catalysed by dihydrolipoyl dehydrogenase: METMT2_1484.
Succinate <=> Succinyl-CoA. ATP + Succinate + CoA <=> ADP + Orthophosphate + Succinyl-CoA (R00405, EC 6.2.1.5). Catalysed by succinyl-CoA synthetase alpha subunit: METMT2_0840; succinyl-CoA synthetase beta subunit: METMT2_1062.

Compounds on the reference map, across all species
Acetyl-CoA; Succinate; Thiamin diphosphate; Malonyl-CoA; Succinyl-CoA; beta-Alanine; Propanoyl-CoA; 2-Oxobutanoate; Glycerone phosphate; Propanoate; (S)-Lactate; 3-Oxopropanoate; (S)-Lactaldehyde; Propanal; Acrylic acid; Methylglyoxal; Propane-1,2-diol; (S)-Methylmalonyl-CoA; Propynoate; Lactoyl-CoA; Propenoyl-CoA; 3-Hydroxypropanoate; (R)-Methylmalonyl-CoA; Methylmalonate; 2-Methylcitrate; beta-Alanyl-CoA; Propanoyl phosphate; (Z)-But-2-ene-1,2,3-tricarboxylate; (2S,3R)-3-Hydroxybutane-1,2,3-tricarboxylate; Hydroxyacetone; 3-Hydroxypropionyl-CoA; Propane-1-ol; Propionyladenylate; 2-Hydroxybutanoic acid; 3-Oxopropionyl-CoA; (S)-Methylmalonate semialdehyde; Enzyme N6-(lipoyl)lysine; Enzyme N6-(dihydrolipoyl)lysine; 2-(alpha-Hydroxypropyl)thiamine diphosphate; Enzyme N6-(S-propyldihydrolipoyl)lysine; 2-Methyl-trans-aconitate

Related pathways
Glycolysis / Gluconeogenesis; Citrate cycle (TCA cycle); Glycine, serine and threonine metabolism; Cysteine and methionine metabolism; Valine, leucine and isoleucine degradation; beta-Alanine metabolism; Pyruvate metabolism; C5-Branched dibasic acid metabolism; Pantothenate and CoA biosynthesis
